Naphthalene degradation in Heliobacterium modesticaldum (strain ATCC 51547 / Ice1)
Subsystem of Path2Models BMID000000140394, a genome-scale metabolic model of Heliobacterium modesticaldum (strain ATCC 51547 / Ice1). It holds 3 reactions and 2 genes.
The model assigns no subsystems; reactions are grouped by the KEGG pathway of their KEGG reaction, so a group may be only a fragment of its pathway. Arrows are two-way because the pipeline did not curate directions.

1. R07881 (MNXR60548_i), EC 2.8.3.-
   H2O + 2-Naphthoyl-CoA ⇌ 2 H(+) + CoA + 2-naphthoate  (intracellular)
   Genes: HM1_1448

2. 1-hydroxymethylnaphthalene:NAD+ oxidoreductase (MNXR16994_i), EC 1.1.1.1
   H(+) + NADH(2-) + 1-naphthaldehyde ⇌ (1-naphthyl)methanol + NAD(+)  (intracellular)
   Genes: HM1_2632

3. (2-naphthyl)methanol:NAD+ oxidoreductase (MNXR12173_i), EC 1.1.1.1, 1.1.1.90
   H(+) + NADH(2-) + 2-naphthaldehyde ⇌ (2-naphthyl)methanol + NAD(+)  (intracellular)
   Genes: HM1_2632

Genes: HM1_1448, HM1_2632